Valine, leucine and isoleucine degradation in Alteromonas macleodii ATCC 27126
Subsystem of KBase model GCF_000172635.2, a genome-scale metabolic model of Alteromonas macleodii ATCC 27126. It holds 22 reactions and 22 genes.
The model file names no subsystems; reactions are grouped by the subsystem or pathway that their identifiers have in BiGG, VMH, KEGG or MetaCyc, so a group may be only a fragment of its pathway.

- NAD + 2-methyl-3-hydroxy-butyryl-CoA <=> NADH + H+ + 2-Methylacetoacetyl-CoA in the cytosol. (2S,3S)-3-hydroxy-2-methylbutanoyl-CoA:NAD+ oxidoreductase (EC 1.1.1.178, 1.1.1.35), encoded by MASE_RS08675 and MASE_RS09260 and MASE_RS05770 and MASE_RS02310 and MASE_RS08000.
- Acetyl-CoA + Propionyl-CoA <=> CoA + 2-Methylacetoacetyl-CoA in the cytosol. acetyl-CoA:propanoyl-CoA 2-C-acetyltransferase (EC 2.3.1.16, 2.3.1.9), encoded by MASE_RS07630 or (MASE_RS05765 and MASE_RS02305 and MASE_RS08005).
- Dihydrolipoamide + Isobutyryl-CoA <=> CoA + S-(2-Methylpropionyl)-dihydrolipoamide in the cytosol. 2-methylpropanoyl-CoA:enzyme N6-(dihydrolipoyl)lysine S-(2-methylpropanoyl)transferase (EC 2.3.1.168), encoded by MASE_RS09545.
- Lipoamide + 2-Methyl-1-hydroxypropyl-TPP <=> TPP + S-(2-Methylpropionyl)-dihydrolipoamide in the cytosol. rxn07431 (EC 1.2.4.4), encoded by MASE_RS09535 and MASE_RS09540.
- TPP + H+ + 3MOP => CO2 + 2-Methyl-1-hydroxybutyl-TPP in the cytosol. rxn07434 (EC 1.2.4.4), encoded by MASE_RS09535 and MASE_RS09540.
- Lipoamide + 2-Methyl-1-hydroxybutyl-TPP <=> TPP + S-(2-Methylbutanoyl)-dihydrolipoamide-E in the cytosol. rxn07435 (EC 1.2.4.4), encoded by MASE_RS09535 and MASE_RS09540.
- Lipoamide + 3-Methyl-1-hydroxybutyl-TPP <=> TPP + S-(3-Methylbutanoyl)-dihydrolipoamide-E in the cytosol. rxn07433 (EC 1.2.4.4), encoded by MASE_RS09535 and MASE_RS09540.
- TPP + H+ + 3-Methyl-2-oxobutanoate => CO2 + 2-Methyl-1-hydroxypropyl-TPP in the cytosol. rxn07430 (EC 1.2.4.4), encoded by MASE_RS09535 and MASE_RS09540.
- TPP + H+ + 4MOP <=> CO2 + 3-Methyl-1-hydroxybutyl-TPP in the cytosol. rxn07432 (EC 1.2.4.4), encoded by MASE_RS09535 and MASE_RS09540.
- Dihydrolipoamide + Isovaleryl-CoA <=> CoA + S-(3-Methylbutanoyl)-dihydrolipoamide-E in the cytosol. 3-methylbutanoyl-CoA:enzyme N6-(dihydrolipoyl)lysine S-(3-methylbutanoyl)transferase (EC 2.3.1.168), encoded by MASE_RS09545.
- Dihydrolipoamide + 2-Methylbutyryl-CoA <=> CoA + S-(2-Methylbutanoyl)-dihydrolipoamide-E in the cytosol. (S)-2-methylbutanoyl-CoA:enzyme N6-(dihydrolipoyl)lysine S-(2-methylbutanoyl)transferase (EC 2.3.1.168), encoded by MASE_RS09545.
- HMG-CoA <=> H2O + 3-Methylglutaconyl-CoA in the cytosol. (S)-3-Hydroxy-3-methylglutaryl-CoA hydro-lyase (trans-3-methylglutaconyl-CoA-forming) (EC 4.2.1.18), encoded by MASE_RS07610.
- ATP + H2CO3 + Dimethylacryloyl-CoA <=> ADP + Phosphate + H+ + 3-Methylglutaconyl-CoA in the cytosol. 3-Methylcrotonoyl-CoA:carbon-dioxide ligase (ADP-forming) (EC 6.4.1.4), encoded by MASE_RS07605 or MASE_RS07615.
- 2-Oxoglutarate + L-Isoleucine <=> L-Glutamate + 3MOP in the cytosol. L-Isoleucine:2-oxoglutarate aminotransferase (EC 2.6.1.42), encoded by MASE_RS01370.
- 2-Oxoglutarate + L-Valine <=> L-Glutamate + 3-Methyl-2-oxobutanoate in the cytosol. L-Valine:2-oxoglutarate aminotransferase (EC 2.6.1.42, 2.6.1.6), encoded by MASE_RS01370.
- 2-Oxoglutarate + L-Leucine <=> L-Glutamate + 4MOP in the cytosol. L-Leucine:2-oxoglutarate aminotransferase (EC 2.6.1.42, 2.6.1.6, 2.6.1.67), encoded by MASE_RS01370.
- H2O + NAD + L-Leucine <=> NADH + NH3 + H+ + 4MOP in the cytosol. L-leucine:NAD+ oxidoreductase(deaminating) (EC 1.4.1.9), encoded by MASE_RS05130.
- H2O + NAD + L-Valine <=> NADH + NH3 + H+ + 3-Methyl-2-oxobutanoate in the cytosol. L-Valine:NAD+ oxidoreductase(deaminating) (EC 1.4.1.-, 1.4.1.23, 1.4.1.9), encoded by MASE_RS05130.
- H2O + Methacrylyl-CoA <=> (S)-3-Hydroxyisobutyryl-CoA in the cytosol. (S)-3-Hydroxyisobutyryl-CoA hydro-lyase (EC 4.2.1.17), encoded by MASE_RS09260 or (MASE_RS10455 and MASE_RS11845 and MASE_RS05770 and MASE_RS02310 and MASE_RS05890 and MASE_RS08000).
- 2-methyl-3-hydroxy-butyryl-CoA <=> H2O + Tiglyl-CoA in the cytosol. (2S,3S)-3-Hydroxy-2-methylbutanoyl-CoA hydro-liase (EC 4.2.1.17), encoded by (MASE_RS10455 and MASE_RS11845 and MASE_RS05770 and MASE_RS05890 and MASE_RS02310 and MASE_RS08000) or MASE_RS09260.
- FADH2 + Tiglyl-CoA => FAD + H+ + 2-Methylbutyryl-CoA in the cytosol. Branched-chain acyl-CoA dehydrogenase (EC 1.3.99.12), encoded by MASE_RS09255.
- FADH2 + Dimethylacryloyl-CoA => FAD + H+ + Isovaleryl-CoA in the cytosol. 3-Methylbutanoyl-CoA:(acceptor) 2,3-oxidoreductase (EC 1.3.8.4, 1.3.99.10, 1.3.99.3), encoded by MASE_RS07620.